One subsystem of S5_minglc_871_04-11-2021 (andreas-wagner-uzh/community-assembly-2022), a genome-scale metabolic model of an organism or community that the file does not name: 3 reactions.
The model file names no subsystems; reactions are grouped by the subsystem or pathway that their identifiers have in BiGG, VMH, KEGG or MetaCyc, so a group may be only a fragment of its pathway.

reaction | equation | compartment | EC | gene rule | PMID
N-Acetylneuraminate 9-phosphate phosphohydrolase | H2O + N-Acetylneuraminate 9-phosphate → Phosphate + acnam | cytosol | - | - | -
UDP-4-dehydro-6-deoxy-glucose 3,5-epimerase | UDP-4-oxo-6-deoxy-D-glucose → UDP-4-keto-rhamnose | cytosol | - | - | -
D-Glucosamine-6-phosphate ketol-isomerase(deaminating) | H2O + gam6p → NH3 + D-fructose-6-phosphate | cytosol | - | - | -

Subsystem: Amino sugar and nucleotide sugar metabolism